The Consensus Genome-Scale Metabolic Model of Yeast (hongzhonglu/digital_cell_course): Glycerophospholipid metabolism
Organism: Saccharomyces cerevisiae S288C
123 reactions and 14 genes.

1. glycerol-3-phosphate dehydrogenase (NAD) (r_0491), EC 1.1.1.8
   dihydroxyacetone phosphate + H+ + NADH => glycerol 3-phosphate + NAD  (cytoplasm)
   Genes: GPD1 [YDL022W] or GPD2 [YOL059W]
   Evidence: PMID 8196651
   KEGG R00842; MetaNetX MNXR99876

2. glycerol-3-phosphate dehydrogenase (NAD) (r_0492), EC 1.1.1.8
   dihydroxyacetone phosphate + H+ + NADH => glycerol 3-phosphate + NAD  (mitochondrion)
   Genes: GPD2 [YOL059W]
   KEGG R00842; MetaNetX MNXR99876

3. glycerophosphodiester phosphodiesterase (glycerophosphocholine) (r_0497), EC 3.1.4.46
   H2O + sn-glycero-3-phosphocholine => choline + glycerol 3-phosphate + H+  (cytoplasm)
   Genes: GDE1 [YPL110C]
   Evidence: PMID 16141200
   KEGG R01030; MetaNetX MNXR100410

4. acyl dhap reductase (16:0), ER membrane (r_2324), EC 1.1.1.101
   H+ + NADPH + acylglycerone phosphate (16:0) => NADP(+) + 1-acyl-sn-glycerol 3-phosphate (16:0)  (endoplasmic reticulum membrane)
   Genes: AYR1 [YIL124W]
   Evidence: PMID 22345606

5. acyl dhap reductase (16:1), ER membrane (r_2325), EC 1.1.1.101
   H+ + NADPH + acylglycerone phosphate (16:1) => NADP(+) + 1-acyl-sn-glycerol 3-phosphate (16:1)  (endoplasmic reticulum membrane)
   Genes: AYR1 [YIL124W]
   Evidence: PMID 22345606

6. acyl dhap reductase (18:0), ER membrane (r_2326), EC 1.1.1.101
   H+ + NADPH + acylglycerone phosphate (18:0) => NADP(+) + 1-acyl-sn-glycerol 3-phosphate (18:0)  (endoplasmic reticulum membrane)
   Genes: AYR1 [YIL124W]
   Evidence: PMID 22345606

7. acyl dhap reductase (18:1), ER membrane (r_2327), EC 1.1.1.101
   H+ + NADPH + acylglycerone phosphate (18:1) => NADP(+) + 1-acyl-sn-glycerol 3-phosphate (18:1)  (endoplasmic reticulum membrane)
   Genes: AYR1 [YIL124W]
   Evidence: PMID 22345606

8. acyl dhap reductase (16:0), lipid particle (r_2328), EC 1.1.1.101
   H+ + acylglycerone phosphate (16:0) + NADPH => 1-acyl-sn-glycerol 3-phosphate (16:0) + NADP(+)  (lipid particle)
   Genes: AYR1 [YIL124W]
   Evidence: PMID 22345606

9. acyl dhap reductase (16:1), lipid particle (r_2329), EC 1.1.1.101
   H+ + acylglycerone phosphate (16:1) + NADPH => 1-acyl-sn-glycerol 3-phosphate (16:1) + NADP(+)  (lipid particle)
   Genes: AYR1 [YIL124W]
   Evidence: PMID 22345606

10. acyl dhap reductase (18:0), lipid particle (r_2330), EC 1.1.1.101
   H+ + acylglycerone phosphate (18:0) + NADPH => 1-acyl-sn-glycerol 3-phosphate (18:0) + NADP(+)  (lipid particle)
   Genes: AYR1 [YIL124W]
   Evidence: PMID 22345606

11. acyl dhap reductase (18:1), lipid particle (r_2331), EC 1.1.1.101
   H+ + acylglycerone phosphate (18:1) + NADPH => 1-acyl-sn-glycerol 3-phosphate (18:1) + NADP(+)  (lipid particle)
   Genes: AYR1 [YIL124W]
   Evidence: PMID 22345606

12. CDP-diacylglycerol synthase (1-16:0, 2-16:1), ER membrane (r_2432), EC 2.7.7.41
   H+ + phosphatidate (1-16:0, 2-16:1) + CTP <=> diphosphate + CDP-diacylglycerol (1-16:0, 2-16:1)  (endoplasmic reticulum membrane)
   Genes: CDS1 [YBR029C]
   Evidence: PMID 22345606

13. PS synthase (1-16:0, 2-16:1), ER membrane (r_2446), EC 2.7.8.8
   CDP-diacylglycerol (1-16:0, 2-16:1) + L-serine => 2 H+ + CMP + phosphatidyl-L-serine (1-16:0, 2-16:1)  (endoplasmic reticulum membrane)
   Genes: CHO1 [YER026C]
   Evidence: PMID 22345606
   Note: model.S(1281,1138) curated (PR #222)

14. CDP-diacylglycerol synthase (1-16:1, 2-16:1), ER membrane (r_2433), EC 2.7.7.41
   H+ + phosphatidate (1-16:1, 2-16:1) + CTP <=> diphosphate + CDP-diacylglycerol (1-16:1, 2-16:1)  (endoplasmic reticulum membrane)
   Genes: CDS1 [YBR029C]
   Evidence: PMID 22345606

15. PS synthase (1-16:1, 2-16:1), ER membrane (r_2447), EC 2.7.8.8
   CDP-diacylglycerol (1-16:1, 2-16:1) + L-serine => 2 H+ + CMP + phosphatidyl-L-serine (1-16:1, 2-16:1)  (endoplasmic reticulum membrane)
   Genes: CHO1 [YER026C]
   Evidence: PMID 22345606
   Note: model.S(1281,1139) curated (PR #222)

16. CDP-diacylglycerol synthase (1-16:0, 2-18:1), ER membrane (r_2436), EC 2.7.7.41
   H+ + phosphatidate (1-16:0, 2-18:1) + CTP <=> diphosphate + CDP-diacylglycerol (1-16:0, 2-18:1)  (endoplasmic reticulum membrane)
   Genes: CDS1 [YBR029C]
   Evidence: PMID 22345606

17. PS synthase (1-16:0, 2-18:1), ER membrane (r_2450), EC 2.7.8.8
   CDP-diacylglycerol (1-16:0, 2-18:1) + L-serine => 2 H+ + CMP + phosphatidyl-L-serine (1-16:0, 2-18:1)  (endoplasmic reticulum membrane)
   Genes: CHO1 [YER026C]
   Evidence: PMID 22345606
   Note: model.S(1281,1142) curated (PR #222)

18. CDP-diacylglycerol synthase (1-18:0, 2-18:1), ER membrane (r_2438), EC 2.7.7.41
   H+ + phosphatidate (1-18:0, 2-18:1) + CTP <=> diphosphate + CDP-diacylglycerol (1-18:0, 2-18:1)  (endoplasmic reticulum membrane)
   Genes: CDS1 [YBR029C]
   Evidence: PMID 22345606

19. PS synthase (1-18:0, 2-18:1), ER membrane (r_2452), EC 2.7.8.8
   CDP-diacylglycerol (1-18:0, 2-18:1) + L-serine => 2 H+ + CMP + phosphatidyl-L-serine (1-18:0, 2-18:1)  (endoplasmic reticulum membrane)
   Genes: CHO1 [YER026C]
   Evidence: PMID 22345606
   Note: model.S(1281,1144) curated (PR #222)

20. PS synthase (1-18:0, 2-16:1), ER membrane (r_2448), EC 2.7.8.8
   CDP-diacylglycerol (1-18:0, 2-16:1) + L-serine => 2 H+ + CMP + phosphatidyl-L-serine (1-18:0, 2-16:1)  (endoplasmic reticulum membrane)
   Genes: CHO1 [YER026C]
   Evidence: PMID 22345606
   Note: model.S(1281,1140) curated (PR #222)

21. PS synthase (1-18:1, 2-16:1), ER membrane (r_2449), EC 2.7.8.8
   CDP-diacylglycerol (1-18:1, 2-16:1) + L-serine => 2 H+ + CMP + phosphatidyl-L-serine (1-18:1, 2-16:1)  (endoplasmic reticulum membrane)
   Genes: CHO1 [YER026C]
   Evidence: PMID 22345606
   Note: model.S(1281,1141) curated (PR #222)

22. PS synthase (1-16:1, 2-18:1), ER membrane (r_2451), EC 2.7.8.8
   CDP-diacylglycerol (1-16:1, 2-18:1) + L-serine => 2 H+ + CMP + phosphatidyl-L-serine (1-16:1, 2-18:1)  (endoplasmic reticulum membrane)
   Genes: CHO1 [YER026C]
   Evidence: PMID 22345606
   Note: model.S(1281,1143) curated (PR #222)

23. PS synthase (1-18:1, 2-18:1), ER membrane (r_2453), EC 2.7.8.8
   CDP-diacylglycerol (1-18:1, 2-18:1) + L-serine => 2 H+ + CMP + phosphatidyl-L-serine (1-18:1, 2-18:1)  (endoplasmic reticulum membrane)
   Genes: CHO1 [YER026C]
   Evidence: PMID 22345606
   Note: model.S(1281,1145) curated (PR #222)

24. PS decarboxylase (1-16:0, 2-16:1), mitochondrial membrane (r_2464), EC 4.1.1.65
   phosphatidyl-L-serine (1-16:0, 2-16:1) => carbon dioxide + phosphatidylethanolamine (1-16:0, 2-16:1)  (mitochondrial membrane)
   Genes: PSD1 [YNL169C]
   Evidence: PMID 22345606
   Note: model.S(1588,1156) curated (PR #222)

25. PS decarboxylase (1-16:1, 2-16:1), mitochondrial membrane (r_2465), EC 4.1.1.65
   phosphatidyl-L-serine (1-16:1, 2-16:1) => carbon dioxide + phosphatidylethanolamine (1-16:1, 2-16:1)  (mitochondrial membrane)
   Genes: PSD1 [YNL169C]
   Evidence: PMID 22345606
   Note: model.S(1588,1157) curated (PR #222)

26. PS decarboxylase (1-18:0, 2-16:1), mitochondrial membrane (r_2466), EC 4.1.1.65
   phosphatidyl-L-serine (1-18:0, 2-16:1) => carbon dioxide + phosphatidylethanolamine (1-18:0, 2-16:1)  (mitochondrial membrane)
   Genes: PSD1 [YNL169C]
   Evidence: PMID 22345606
   Note: model.S(1588,1158) curated (PR #222)

27. PS decarboxylase (1-18:1, 2-16:1), mitochondrial membrane (r_2467), EC 4.1.1.65
   phosphatidyl-L-serine (1-18:1, 2-16:1) => carbon dioxide + phosphatidylethanolamine (1-18:1, 2-16:1)  (mitochondrial membrane)
   Genes: PSD1 [YNL169C]
   Evidence: PMID 22345606
   Note: model.S(1588,1159) curated (PR #222)

28. PS decarboxylase (1-16:0, 2-18:1), mitochondrial membrane (r_2468), EC 4.1.1.65
   phosphatidyl-L-serine (1-16:0, 2-18:1) => carbon dioxide + phosphatidylethanolamine (1-16:0, 2-18:1)  (mitochondrial membrane)
   Genes: PSD1 [YNL169C]
   Evidence: PMID 22345606
   Note: model.S(1588,1160) curated (PR #222)

29. PS decarboxylase (1-16:1, 2-18:1), mitochondrial membrane (r_2469), EC 4.1.1.65
   phosphatidyl-L-serine (1-16:1, 2-18:1) => carbon dioxide + phosphatidylethanolamine (1-16:1, 2-18:1)  (mitochondrial membrane)
   Genes: PSD1 [YNL169C]
   Evidence: PMID 22345606
   Note: model.S(1588,1161) curated (PR #222)

30. PS decarboxylase (1-18:0, 2-18:1), mitochondrial membrane (r_2470), EC 4.1.1.65
   phosphatidyl-L-serine (1-18:0, 2-18:1) => carbon dioxide + phosphatidylethanolamine (1-18:0, 2-18:1)  (mitochondrial membrane)
   Genes: PSD1 [YNL169C]
   Evidence: PMID 22345606
   Note: model.S(1588,1162) curated (PR #222)

31. PS decarboxylase (1-18:1, 2-18:1), mitochondrial membrane (r_2471), EC 4.1.1.65
   phosphatidyl-L-serine (1-18:1, 2-18:1) => carbon dioxide + phosphatidylethanolamine (1-18:1, 2-18:1)  (mitochondrial membrane)
   Genes: PSD1 [YNL169C]
   Evidence: PMID 22345606
   Note: model.S(1588,1163) curated (PR #222)

32. ethanolaminephosphotransferase (1-16:0, 2-16:1), ER membrane (r_2520), EC 2.7.8.1, 2.7.8.2
   diglyceride (1-16:0, 2-16:1) + CDP-ethanolamine => H+ + CMP + phosphatidylethanolamine (1-16:0, 2-16:1)  (endoplasmic reticulum membrane)
   Genes: EPT1 [YHR123W]
   Evidence: PMID 22345606

33. PE methyltransferase (1-16:0, 2-16:1), ER membrane (r_2488), EC 2.1.1.17, 2.1.1.71
   phosphatidylethanolamine (1-16:0, 2-16:1) + S-adenosyl-L-methionine => H+ + S-adenosyl-L-homocysteine + phosphatidyl-N-methylethanolamine (1-16:0, 2-16:1)  (endoplasmic reticulum membrane)
   Genes: CHO2 [YGR157W] or OPI3 [YJR073C]
   Evidence: PMID 22345606

34. phosphatidyl-N-methylethanolamine methyltransferase (1-16:0, 2-16:1), ER membrane (r_2496), EC 2.1.1.17, 2.1.1.71
   S-adenosyl-L-methionine + phosphatidyl-N-methylethanolamine (1-16:0, 2-16:1) => H+ + S-adenosyl-L-homocysteine + phosphatidyl-N,N-dimethylethanolamine (1-16:0, 2-16:1)  (endoplasmic reticulum membrane)
   Genes: OPI3 [YJR073C]
   Evidence: PMID 22345606

35. phosphatidyl-N,N-dimethylethanolamine methyltransferase (1-16:0, 2-16:1), ER membrane (r_2504), EC 2.1.1.17, 2.1.1.71
   S-adenosyl-L-methionine + phosphatidyl-N,N-dimethylethanolamine (1-16:0, 2-16:1) => H+ + S-adenosyl-L-homocysteine + phosphatidylcholine (1-16:0, 2-16:1)  (endoplasmic reticulum membrane)
   Genes: OPI3 [YJR073C]
   Evidence: PMID 22345606

36. PC phospholipase B (1-16:0, 2-16:1), ER membrane (r_3022), EC 3.1.1.5
   H2O + phosphatidylcholine (1-16:0, 2-16:1) => H+ + palmitoleate + 1-acylglycerophosphocholine (16:0)  (endoplasmic reticulum membrane)
   Genes: NTE1 [YML059C]
   Evidence: PMID 22345606

37. LPC phospholipase B (16:0), ER membrane (r_3030), EC 3.1.1.5
   H2O + 1-acylglycerophosphocholine (16:0) => H+ + palmitate + sn-glycero-3-phosphocholine  (endoplasmic reticulum membrane)
   Genes: NTE1 [YML059C]
   Evidence: PMID 22345606

38. ethanolaminephosphotransferase (1-16:1, 2-16:1), ER membrane (r_2521), EC 2.7.8.1, 2.7.8.2
   diglyceride (1-16:1, 2-16:1) + CDP-ethanolamine => H+ + CMP + phosphatidylethanolamine (1-16:1, 2-16:1)  (endoplasmic reticulum membrane)
   Genes: EPT1 [YHR123W]
   Evidence: PMID 22345606

39. PE methyltransferase (1-16:1, 2-16:1), ER membrane (r_2489), EC 2.1.1.17, 2.1.1.71
   S-adenosyl-L-methionine + phosphatidylethanolamine (1-16:1, 2-16:1) => H+ + S-adenosyl-L-homocysteine + phosphatidyl-N-methylethanolamine (1-16:1, 2-16:1)  (endoplasmic reticulum membrane)
   Genes: CHO2 [YGR157W] or OPI3 [YJR073C]
   Evidence: PMID 22345606

40. ethanolaminephosphotransferase (1-18:0, 2-16:1), ER membrane (r_2522), EC 2.7.8.1, 2.7.8.2
   diglyceride (1-18:0, 2-16:1) + CDP-ethanolamine => H+ + CMP + phosphatidylethanolamine (1-18:0, 2-16:1)  (endoplasmic reticulum membrane)
   Genes: EPT1 [YHR123W]
   Evidence: PMID 22345606

41. PE methyltransferase (1-18:0, 2-16:1), ER membrane (r_2490), EC 2.1.1.17, 2.1.1.71
   S-adenosyl-L-methionine + phosphatidylethanolamine (1-18:0, 2-16:1) => H+ + S-adenosyl-L-homocysteine + phosphatidyl-N-methylethanolamine (1-18:0, 2-16:1)  (endoplasmic reticulum membrane)
   Genes: CHO2 [YGR157W] or OPI3 [YJR073C]
   Evidence: PMID 22345606

42. ethanolaminephosphotransferase (1-18:1, 2-16:1), ER membrane (r_2523), EC 2.7.8.1, 2.7.8.2
   diglyceride (1-18:1, 2-16:1) + CDP-ethanolamine => H+ + CMP + phosphatidylethanolamine (1-18:1, 2-16:1)  (endoplasmic reticulum membrane)
   Genes: EPT1 [YHR123W]
   Evidence: PMID 22345606

43. PE methyltransferase (1-18:1, 2-16:1), ER membrane (r_2491), EC 2.1.1.17, 2.1.1.71
   S-adenosyl-L-methionine + phosphatidylethanolamine (1-18:1, 2-16:1) => H+ + S-adenosyl-L-homocysteine + phosphatidyl-N-methylethanolamine (1-18:1, 2-16:1)  (endoplasmic reticulum membrane)
   Genes: CHO2 [YGR157W] or OPI3 [YJR073C]
   Evidence: PMID 22345606

44. ethanolaminephosphotransferase (1-16:0, 2-18:1), ER membrane (r_2524), EC 2.7.8.1, 2.7.8.2
   diglyceride (1-16:0, 2-18:1) + CDP-ethanolamine => H+ + CMP + phosphatidylethanolamine (1-16:0, 2-18:1)  (endoplasmic reticulum membrane)
   Genes: EPT1 [YHR123W]
   Evidence: PMID 22345606

45. PE methyltransferase (1-16:0, 2-18:1), ER membrane (r_2492), EC 2.1.1.17, 2.1.1.71
   S-adenosyl-L-methionine + phosphatidylethanolamine (1-16:0, 2-18:1) => H+ + S-adenosyl-L-homocysteine + phosphatidyl-N-methylethanolamine (1-16:0, 2-18:1)  (endoplasmic reticulum membrane)
   Genes: CHO2 [YGR157W] or OPI3 [YJR073C]
   Evidence: PMID 22345606

46. phosphatidyl-N-methylethanolamine methyltransferase (1-16:0, 2-18:1), ER membrane (r_2500), EC 2.1.1.17, 2.1.1.71
   S-adenosyl-L-methionine + phosphatidyl-N-methylethanolamine (1-16:0, 2-18:1) => H+ + S-adenosyl-L-homocysteine + phosphatidyl-N,N-dimethylethanolamine (1-16:0, 2-18:1)  (endoplasmic reticulum membrane)
   Genes: OPI3 [YJR073C]
   Evidence: PMID 22345606

47. phosphatidyl-N,N-dimethylethanolamine methyltransferase (1-16:0, 2-18:1), ER membrane (r_2508), EC 2.1.1.17, 2.1.1.71
   S-adenosyl-L-methionine + phosphatidyl-N,N-dimethylethanolamine (1-16:0, 2-18:1) => H+ + S-adenosyl-L-homocysteine + phosphatidylcholine (1-16:0, 2-18:1)  (endoplasmic reticulum membrane)
   Genes: OPI3 [YJR073C]
   Evidence: PMID 22345606

48. PC phospholipase B (1-16:0, 2-18:1), ER membrane (r_3026), EC 3.1.1.5
   H2O + phosphatidylcholine (1-16:0, 2-18:1) => H+ + oleate + 1-acylglycerophosphocholine (16:0)  (endoplasmic reticulum membrane)
   Genes: NTE1 [YML059C]
   Evidence: PMID 22345606

49. ethanolaminephosphotransferase (1-16:1, 2-18:1), ER membrane (r_2525), EC 2.7.8.1, 2.7.8.2
   diglyceride (1-16:1, 2-18:1) + CDP-ethanolamine => H+ + CMP + phosphatidylethanolamine (1-16:1, 2-18:1)  (endoplasmic reticulum membrane)
   Genes: EPT1 [YHR123W]
   Evidence: PMID 22345606

50. PE methyltransferase (1-16:1, 2-18:1), ER membrane (r_2493), EC 2.1.1.17, 2.1.1.71
   S-adenosyl-L-methionine + phosphatidylethanolamine (1-16:1, 2-18:1) => H+ + S-adenosyl-L-homocysteine + phosphatidyl-N-methylethanolamine (1-16:1, 2-18:1)  (endoplasmic reticulum membrane)
   Genes: CHO2 [YGR157W] or OPI3 [YJR073C]
   Evidence: PMID 22345606

51. ethanolaminephosphotransferase (1-18:0, 2-18:1), ER membrane (r_2526), EC 2.7.8.1, 2.7.8.2
   diglyceride (1-18:0, 2-18:1) + CDP-ethanolamine => H+ + CMP + phosphatidylethanolamine (1-18:0, 2-18:1)  (endoplasmic reticulum membrane)
   Genes: EPT1 [YHR123W]
   Evidence: PMID 22345606

52. PE methyltransferase (1-18:0, 2-18:1), ER membrane (r_2494), EC 2.1.1.17, 2.1.1.71
   S-adenosyl-L-methionine + phosphatidylethanolamine (1-18:0, 2-18:1) => H+ + S-adenosyl-L-homocysteine + phosphatidyl-N-methylethanolamine (1-18:0, 2-18:1)  (endoplasmic reticulum membrane)
   Genes: CHO2 [YGR157W] or OPI3 [YJR073C]
   Evidence: PMID 22345606

53. phosphatidyl-N-methylethanolamine methyltransferase (1-18:0, 2-18:1), ER membrane (r_2502), EC 2.1.1.17, 2.1.1.71
   S-adenosyl-L-methionine + phosphatidyl-N-methylethanolamine (1-18:0, 2-18:1) => H+ + S-adenosyl-L-homocysteine + phosphatidyl-N,N-dimethylethanolamine (1-18:0, 2-18:1)  (endoplasmic reticulum membrane)
   Genes: OPI3 [YJR073C]
   Evidence: PMID 22345606

54. phosphatidyl-N,N-dimethylethanolamine methyltransferase (1-18:0, 2-18:1), ER membrane (r_2510), EC 2.1.1.17, 2.1.1.71
   S-adenosyl-L-methionine + phosphatidyl-N,N-dimethylethanolamine (1-18:0, 2-18:1) => H+ + S-adenosyl-L-homocysteine + phosphatidylcholine (1-18:0, 2-18:1)  (endoplasmic reticulum membrane)
   Genes: OPI3 [YJR073C]
   Evidence: PMID 22345606

55. PC phospholipase B (1-18:0, 2-18:1), ER membrane (r_3028), EC 3.1.1.5
   H2O + phosphatidylcholine (1-18:0, 2-18:1) => H+ + oleate + 1-acylglycerophosphocholine (18:0)  (endoplasmic reticulum membrane)
   Genes: NTE1 [YML059C]
   Evidence: PMID 22345606

56. LPC phospholipase B (18:0), ER membrane (r_3032), EC 3.1.1.5
   H2O + 1-acylglycerophosphocholine (18:0) => H+ + stearate + sn-glycero-3-phosphocholine  (endoplasmic reticulum membrane)
   Genes: NTE1 [YML059C]
   Evidence: PMID 22345606

57. ethanolaminephosphotransferase (1-18:1, 2-18:1), ER membrane (r_2527), EC 2.7.8.1, 2.7.8.2
   diglyceride (1-18:1, 2-18:1) + CDP-ethanolamine => H+ + CMP + phosphatidylethanolamine (1-18:1, 2-18:1)  (endoplasmic reticulum membrane)
   Genes: EPT1 [YHR123W]
   Evidence: PMID 22345606

58. PE methyltransferase (1-18:1, 2-18:1), ER membrane (r_2495), EC 2.1.1.17, 2.1.1.71
   S-adenosyl-L-methionine + phosphatidylethanolamine (1-18:1, 2-18:1) => H+ + S-adenosyl-L-homocysteine + phosphatidyl-N-methylethanolamine (1-18:1, 2-18:1)  (endoplasmic reticulum membrane)
   Genes: CHO2 [YGR157W] or OPI3 [YJR073C]
   Evidence: PMID 22345606

59. cholinephosphotransferase (1-16:0, 2-16:1), ER membrane (r_2528), EC 2.7.8.1, 2.7.8.2
   diglyceride (1-16:0, 2-16:1) + CDP-choline => H+ + CMP + phosphatidylcholine (1-16:0, 2-16:1)  (endoplasmic reticulum membrane)
   Genes: EPT1 [YHR123W] or CPT1 [YNL130C]
   Evidence: PMID 22345606

60. cholinephosphotransferase (1-16:1, 2-16:1), ER membrane (r_2529), EC 2.7.8.1, 2.7.8.2
   diglyceride (1-16:1, 2-16:1) + CDP-choline => H+ + CMP + phosphatidylcholine (1-16:1, 2-16:1)  (endoplasmic reticulum membrane)
   Genes: EPT1 [YHR123W] or CPT1 [YNL130C]
   Evidence: PMID 22345606

61. PC phospholipase B (1-16:1, 2-16:1), ER membrane (r_3023), EC 3.1.1.5
   H2O + phosphatidylcholine (1-16:1, 2-16:1) => H+ + palmitoleate + 1-acylglycerophosphocholine (16:1)  (endoplasmic reticulum membrane)
   Genes: NTE1 [YML059C]
   Evidence: PMID 22345606

62. LPC phospholipase B (16:1), ER membrane (r_3031), EC 3.1.1.5
   H2O + 1-acylglycerophosphocholine (16:1) => H+ + palmitoleate + sn-glycero-3-phosphocholine  (endoplasmic reticulum membrane)
   Genes: NTE1 [YML059C]
   Evidence: PMID 22345606

63. cholinephosphotransferase (1-18:0, 2-16:1), ER membrane (r_2530), EC 2.7.8.1, 2.7.8.2
   diglyceride (1-18:0, 2-16:1) + CDP-choline => H+ + CMP + phosphatidylcholine (1-18:0, 2-16:1)  (endoplasmic reticulum membrane)
   Genes: EPT1 [YHR123W] or CPT1 [YNL130C]
   Evidence: PMID 22345606

64. PC phospholipase B (1-18:0, 2-16:1), ER membrane (r_3024), EC 3.1.1.5
   H2O + phosphatidylcholine (1-18:0, 2-16:1) => H+ + palmitoleate + 1-acylglycerophosphocholine (18:0)  (endoplasmic reticulum membrane)
   Genes: NTE1 [YML059C]
   Evidence: PMID 22345606

65. cholinephosphotransferase (1-18:1, 2-16:1), ER membrane (r_2531), EC 2.7.8.1, 2.7.8.2
   diglyceride (1-18:1, 2-16:1) + CDP-choline => H+ + CMP + phosphatidylcholine (1-18:1, 2-16:1)  (endoplasmic reticulum membrane)
   Genes: EPT1 [YHR123W] or CPT1 [YNL130C]
   Evidence: PMID 22345606

66. PC phospholipase B (1-18:1, 2-16:1), ER membrane (r_3025), EC 3.1.1.5
   H2O + phosphatidylcholine (1-18:1, 2-16:1) => H+ + palmitoleate + 1-acylglycerophosphocholine (18:1)  (endoplasmic reticulum membrane)
   Genes: NTE1 [YML059C]
   Evidence: PMID 22345606

67. LPC phospholipase B (18:1), ER membrane (r_3033), EC 3.1.1.5
   H2O + 1-acylglycerophosphocholine (18:1) => H+ + oleate + sn-glycero-3-phosphocholine  (endoplasmic reticulum membrane)
   Genes: NTE1 [YML059C]
   Evidence: PMID 22345606

68. cholinephosphotransferase (1-16:0, 2-18:1), ER membrane (r_2532), EC 2.7.8.1, 2.7.8.2
   diglyceride (1-16:0, 2-18:1) + CDP-choline => H+ + CMP + phosphatidylcholine (1-16:0, 2-18:1)  (endoplasmic reticulum membrane)
   Genes: EPT1 [YHR123W] or CPT1 [YNL130C]
   Evidence: PMID 22345606

69. cholinephosphotransferase (1-16:1, 2-18:1), ER membrane (r_2533), EC 2.7.8.1, 2.7.8.2
   diglyceride (1-16:1, 2-18:1) + CDP-choline => H+ + CMP + phosphatidylcholine (1-16:1, 2-18:1)  (endoplasmic reticulum membrane)
   Genes: EPT1 [YHR123W] or CPT1 [YNL130C]
   Evidence: PMID 22345606

70. PC phospholipase B (1-16:1, 2-18:1), ER membrane (r_3027), EC 3.1.1.5
   H2O + phosphatidylcholine (1-16:1, 2-18:1) => H+ + oleate + 1-acylglycerophosphocholine (16:1)  (endoplasmic reticulum membrane)
   Genes: NTE1 [YML059C]
   Evidence: PMID 22345606

71. cholinephosphotransferase (1-18:0, 2-18:1), ER membrane (r_2534), EC 2.7.8.1, 2.7.8.2
   diglyceride (1-18:0, 2-18:1) + CDP-choline => H+ + CMP + phosphatidylcholine (1-18:0, 2-18:1)  (endoplasmic reticulum membrane)
   Genes: EPT1 [YHR123W] or CPT1 [YNL130C]
   Evidence: PMID 22345606

72. cholinephosphotransferase (1-18:1, 2-18:1), ER membrane (r_2535), EC 2.7.8.1, 2.7.8.2
   diglyceride (1-18:1, 2-18:1) + CDP-choline => H+ + CMP + phosphatidylcholine (1-18:1, 2-18:1)  (endoplasmic reticulum membrane)
   Genes: EPT1 [YHR123W] or CPT1 [YNL130C]
   Evidence: PMID 22345606

73. PC phospholipase B (1-18:1, 2-18:1), ER membrane (r_3029), EC 3.1.1.5
   H2O + phosphatidylcholine (1-18:1, 2-18:1) => H+ + oleate + 1-acylglycerophosphocholine (18:1)  (endoplasmic reticulum membrane)
   Genes: NTE1 [YML059C]
   Evidence: PMID 22345606

74. CL synthase (1-16:0, 2-16:1, 3-16:0, 4-16:1), mitochondrial membrane (r_2548), EC 2.7.8.41
   CDP-diacylglycerol (1-16:0, 2-16:1) + phosphatidylglycerol (1-16:0, 2-16:1) => 2 H+ + CMP + cardiolipin (1-16:0, 2-16:1, 3-16:0, 4-16:1)  (mitochondrial membrane)
   Genes: CRD1 [YDL142C]
   Evidence: PMID 22345606
   Note: model.S(1588,1240) curated (PR #222)

75. CL synthase (1-16:0, 2-16:1, 3-16:1, 4-16:1), mitochondrial membrane (r_2549), EC 2.7.8.41
   CDP-diacylglycerol (1-16:0, 2-16:1) + phosphatidylglycerol (1-16:1, 2-16:1) => 2 H+ + CMP + cardiolipin (1-16:0, 2-16:1, 3-16:1, 4-16:1)  (mitochondrial membrane)
   Genes: CRD1 [YDL142C]
   Evidence: PMID 22345606
   Note: model.S(1588,1241) curated (PR #222)

76. CL synthase (1-16:0, 2-16:1, 3-18:0, 4-16:1), mitochondrial membrane (r_2550), EC 2.7.8.41
   CDP-diacylglycerol (1-16:0, 2-16:1) + phosphatidylglycerol (1-18:0, 2-16:1) => 2 H+ + CMP + cardiolipin (1-16:0, 2-16:1, 3-18:0, 4-16:1)  (mitochondrial membrane)
   Genes: CRD1 [YDL142C]
   Evidence: PMID 22345606
   Note: model.S(1588,1242) curated (PR #222)

77. CL synthase (1-16:0, 2-16:1, 3-18:1, 4-16:1), mitochondrial membrane (r_2551), EC 2.7.8.41
   CDP-diacylglycerol (1-16:0, 2-16:1) + phosphatidylglycerol (1-18:1, 2-16:1) => 2 H+ + CMP + cardiolipin (1-16:0, 2-16:1, 3-18:1, 4-16:1)  (mitochondrial membrane)
   Genes: CRD1 [YDL142C]
   Evidence: PMID 22345606
   Note: model.S(1588,1243) curated (PR #222)

78. CL synthase (1-16:0, 2-16:1, 3-16:0, 4-18:1), mitochondrial membrane (r_2552), EC 2.7.8.41
   CDP-diacylglycerol (1-16:0, 2-16:1) + phosphatidylglycerol (1-16:0, 2-18:1) => 2 H+ + CMP + cardiolipin (1-16:0, 2-16:1, 3-16:0, 4-18:1)  (mitochondrial membrane)
   Genes: CRD1 [YDL142C]
   Evidence: PMID 22345606
   Note: model.S(1588,1244) curated (PR #222)

79. CL synthase (1-16:0, 2-16:1, 3-16:1, 4-18:1), mitochondrial membrane (r_2553), EC 2.7.8.41
   CDP-diacylglycerol (1-16:0, 2-16:1) + phosphatidylglycerol (1-16:1, 2-18:1) => 2 H+ + CMP + cardiolipin (1-16:0, 2-16:1, 3-16:1, 4-18:1)  (mitochondrial membrane)
   Genes: CRD1 [YDL142C]
   Evidence: PMID 22345606
   Note: model.S(1588,1245) curated (PR #222)

80. CL synthase (1-16:1, 2-16:1, 3-16:0, 4-16:1), mitochondrial membrane (r_2554), EC 2.7.8.41
   CDP-diacylglycerol (1-16:1, 2-16:1) + phosphatidylglycerol (1-16:0, 2-16:1) => 2 H+ + CMP + cardiolipin (1-16:1, 2-16:1, 3-16:0, 4-16:1)  (mitochondrial membrane)
   Genes: CRD1 [YDL142C]
   Evidence: PMID 22345606
   Note: model.S(1588,1246) curated (PR #222)

81. CL synthase (1-16:1, 2-16:1, 3-16:1, 4-16:1), mitochondrial membrane (r_2555), EC 2.7.8.41
   CDP-diacylglycerol (1-16:1, 2-16:1) + phosphatidylglycerol (1-16:1, 2-16:1) => 2 H+ + CMP + cardiolipin (1-16:1, 2-16:1, 3-16:1, 4-16:1)  (mitochondrial membrane)
   Genes: CRD1 [YDL142C]
   Evidence: PMID 22345606
   Note: model.S(1588,1247) curated (PR #222)

82. CL synthase (1-16:1, 2-16:1, 3-18:0, 4-16:1), mitochondrial membrane (r_2556), EC 2.7.8.41
   CDP-diacylglycerol (1-16:1, 2-16:1) + phosphatidylglycerol (1-18:0, 2-16:1) => 2 H+ + CMP + cardiolipin (1-16:1, 2-16:1, 3-18:0, 4-16:1)  (mitochondrial membrane)
   Genes: CRD1 [YDL142C]
   Evidence: PMID 22345606
   Note: model.S(1588,1248) curated (PR #222)

83. CL synthase (1-16:1, 2-16:1, 3-18:1, 4-16:1), mitochondrial membrane (r_2557), EC 2.7.8.41
   CDP-diacylglycerol (1-16:1, 2-16:1) + phosphatidylglycerol (1-18:1, 2-16:1) => 2 H+ + CMP + cardiolipin (1-16:1, 2-16:1, 3-18:1, 4-16:1)  (mitochondrial membrane)
   Genes: CRD1 [YDL142C]
   Evidence: PMID 22345606
   Note: model.S(1588,1249) curated (PR #222)

84. CL synthase (1-16:1, 2-16:1, 3-16:0, 4-18:1), mitochondrial membrane (r_2558), EC 2.7.8.41
   CDP-diacylglycerol (1-16:1, 2-16:1) + phosphatidylglycerol (1-16:0, 2-18:1) => 2 H+ + CMP + cardiolipin (1-16:1, 2-16:1, 3-16:0, 4-18:1)  (mitochondrial membrane)
   Genes: CRD1 [YDL142C]
   Evidence: PMID 22345606
   Note: model.S(1588,1250) curated (PR #222)

85. CL synthase (1-16:1, 2-16:1, 3-16:1, 4-18:1), mitochondrial membrane (r_2559), EC 2.7.8.41
   CDP-diacylglycerol (1-16:1, 2-16:1) + phosphatidylglycerol (1-16:1, 2-18:1) => 2 H+ + CMP + cardiolipin (1-16:1, 2-16:1, 3-16:1, 4-18:1)  (mitochondrial membrane)
   Genes: CRD1 [YDL142C]
   Evidence: PMID 22345606
   Note: model.S(1588,1251) curated (PR #222)

86. CL synthase (1-18:0, 2-16:1, 3-16:0, 4-16:1), mitochondrial membrane (r_2560), EC 2.7.8.41
   CDP-diacylglycerol (1-18:0, 2-16:1) + phosphatidylglycerol (1-16:0, 2-16:1) => 2 H+ + CMP + cardiolipin (1-18:0, 2-16:1, 3-16:0, 4-16:1)  (mitochondrial membrane)
   Genes: CRD1 [YDL142C]
   Evidence: PMID 22345606
   Note: model.S(1588,1252) curated (PR #222)

87. CL synthase (1-18:0, 2-16:1, 3-16:1, 4-16:1), mitochondrial membrane (r_2561), EC 2.7.8.41
   CDP-diacylglycerol (1-18:0, 2-16:1) + phosphatidylglycerol (1-16:1, 2-16:1) => 2 H+ + CMP + cardiolipin (1-18:0, 2-16:1, 3-16:1, 4-16:1)  (mitochondrial membrane)
   Genes: CRD1 [YDL142C]
   Evidence: PMID 22345606
   Note: model.S(1588,1253) curated (PR #222)

88. CL synthase (1-18:0, 2-16:1, 3-18:0, 4-16:1), mitochondrial membrane (r_2562), EC 2.7.8.41
   CDP-diacylglycerol (1-18:0, 2-16:1) + phosphatidylglycerol (1-18:0, 2-16:1) => 2 H+ + CMP + cardiolipin (1-18:0, 2-16:1, 3-18:0, 4-16:1)  (mitochondrial membrane)
   Genes: CRD1 [YDL142C]
   Evidence: PMID 22345606
   Note: model.S(1588,1254) curated (PR #222)

89. CL synthase (1-18:0, 2-16:1, 3-18:1, 4-16:1), mitochondrial membrane (r_2563), EC 2.7.8.41
   CDP-diacylglycerol (1-18:0, 2-16:1) + phosphatidylglycerol (1-18:1, 2-16:1) => 2 H+ + CMP + cardiolipin (1-18:0, 2-16:1, 3-18:1, 4-16:1)  (mitochondrial membrane)
   Genes: CRD1 [YDL142C]
   Evidence: PMID 22345606
   Note: model.S(1588,1255) curated (PR #222)

90. CL synthase (1-18:0, 2-16:1, 3-16:0, 4-18:1), mitochondrial membrane (r_2564), EC 2.7.8.41
   CDP-diacylglycerol (1-18:0, 2-16:1) + phosphatidylglycerol (1-16:0, 2-18:1) => 2 H+ + CMP + cardiolipin (1-18:0, 2-16:1, 3-16:0, 4-18:1)  (mitochondrial membrane)
   Genes: CRD1 [YDL142C]
   Evidence: PMID 22345606
   Note: model.S(1588,1256) curated (PR #222)

91. CL synthase (1-18:0, 2-16:1, 3-16:1, 4-18:1), mitochondrial membrane (r_2565), EC 2.7.8.41
   CDP-diacylglycerol (1-18:0, 2-16:1) + phosphatidylglycerol (1-16:1, 2-18:1) => 2 H+ + CMP + cardiolipin (1-18:0, 2-16:1, 3-16:1, 4-18:1)  (mitochondrial membrane)
   Genes: CRD1 [YDL142C]
   Evidence: PMID 22345606
   Note: model.S(1588,1257) curated (PR #222)

92. CL synthase (1-18:1, 2-16:1, 3-16:0, 4-16:1), mitochondrial membrane (r_2566), EC 2.7.8.41
   CDP-diacylglycerol (1-18:1, 2-16:1) + phosphatidylglycerol (1-16:0, 2-16:1) => 2 H+ + CMP + cardiolipin (1-18:1, 2-16:1, 3-16:0, 4-16:1)  (mitochondrial membrane)
   Genes: CRD1 [YDL142C]
   Evidence: PMID 22345606
   Note: model.S(1588,1258) curated (PR #222)

93. CL synthase (1-18:1, 2-16:1, 3-16:1, 4-16:1), mitochondrial membrane (r_2567), EC 2.7.8.41
   CDP-diacylglycerol (1-18:1, 2-16:1) + phosphatidylglycerol (1-16:1, 2-16:1) => 2 H+ + CMP + cardiolipin (1-18:1, 2-16:1, 3-16:1, 4-16:1)  (mitochondrial membrane)
   Genes: CRD1 [YDL142C]
   Evidence: PMID 22345606
   Note: model.S(1588,1259) curated (PR #222)

94. CL synthase (1-18:1, 2-16:1, 3-18:0, 4-16:1), mitochondrial membrane (r_2568), EC 2.7.8.41
   CDP-diacylglycerol (1-18:1, 2-16:1) + phosphatidylglycerol (1-18:0, 2-16:1) => 2 H+ + CMP + cardiolipin (1-18:1, 2-16:1, 3-18:0, 4-16:1)  (mitochondrial membrane)
   Genes: CRD1 [YDL142C]
   Evidence: PMID 22345606
   Note: model.S(1588,1260) curated (PR #222)

95. CL synthase (1-18:1, 2-16:1, 3-18:1, 4-16:1), mitochondrial membrane (r_2569), EC 2.7.8.41
   CDP-diacylglycerol (1-18:1, 2-16:1) + phosphatidylglycerol (1-18:1, 2-16:1) => 2 H+ + CMP + cardiolipin (1-18:1, 2-16:1, 3-18:1, 4-16:1)  (mitochondrial membrane)
   Genes: CRD1 [YDL142C]
   Evidence: PMID 22345606
   Note: model.S(1588,1261) curated (PR #222)

96. CL synthase (1-18:1, 2-16:1, 3-16:0, 4-18:1), mitochondrial membrane (r_2570), EC 2.7.8.41
   CDP-diacylglycerol (1-18:1, 2-16:1) + phosphatidylglycerol (1-16:0, 2-18:1) => 2 H+ + CMP + cardiolipin (1-18:1, 2-16:1, 3-16:0, 4-18:1)  (mitochondrial membrane)
   Genes: CRD1 [YDL142C]
   Evidence: PMID 22345606
   Note: model.S(1588,1262) curated (PR #222)

97. CL synthase (1-18:1, 2-16:1, 3-16:1, 4-18:1), mitochondrial membrane (r_2571), EC 2.7.8.41
   CDP-diacylglycerol (1-18:1, 2-16:1) + phosphatidylglycerol (1-16:1, 2-18:1) => 2 H+ + CMP + cardiolipin (1-18:1, 2-16:1, 3-16:1, 4-18:1)  (mitochondrial membrane)
   Genes: CRD1 [YDL142C]
   Evidence: PMID 22345606
   Note: model.S(1588,1263) curated (PR #222)

98. CL synthase (1-16:0, 2-18:1, 3-16:0, 4-16:1), mitochondrial membrane (r_2572), EC 2.7.8.41
   CDP-diacylglycerol (1-16:0, 2-18:1) + phosphatidylglycerol (1-16:0, 2-16:1) => 2 H+ + CMP + cardiolipin (1-16:0, 2-18:1, 3-16:0, 4-16:1)  (mitochondrial membrane)
   Genes: CRD1 [YDL142C]
   Evidence: PMID 22345606
   Note: model.S(1588,1264) curated (PR #222)

99. CL synthase (1-16:0, 2-18:1, 3-16:1, 4-16:1), mitochondrial membrane (r_2573), EC 2.7.8.41
   CDP-diacylglycerol (1-16:0, 2-18:1) + phosphatidylglycerol (1-16:1, 2-16:1) => 2 H+ + CMP + cardiolipin (1-16:0, 2-18:1, 3-16:1, 4-16:1)  (mitochondrial membrane)
   Genes: CRD1 [YDL142C]
   Evidence: PMID 22345606
   Note: model.S(1588,1265) curated (PR #222)

100. CL synthase (1-16:0, 2-18:1, 3-18:0, 4-16:1), mitochondrial membrane (r_2574), EC 2.7.8.41
   CDP-diacylglycerol (1-16:0, 2-18:1) + phosphatidylglycerol (1-18:0, 2-16:1) => 2 H+ + CMP + cardiolipin (1-16:0, 2-18:1, 3-18:0, 4-16:1)  (mitochondrial membrane)
   Genes: CRD1 [YDL142C]
   Evidence: PMID 22345606
   Note: model.S(1588,1266) curated (PR #222)

101. CL synthase (1-16:0, 2-18:1, 3-18:1, 4-16:1), mitochondrial membrane (r_2575), EC 2.7.8.41
   CDP-diacylglycerol (1-16:0, 2-18:1) + phosphatidylglycerol (1-18:1, 2-16:1) => 2 H+ + CMP + cardiolipin (1-16:0, 2-18:1, 3-18:1, 4-16:1)  (mitochondrial membrane)
   Genes: CRD1 [YDL142C]
   Evidence: PMID 22345606
   Note: model.S(1588,1267) curated (PR #222)

102. CL synthase (1-16:0, 2-18:1, 3-16:0, 4-18:1), mitochondrial membrane (r_2576), EC 2.7.8.41
   CDP-diacylglycerol (1-16:0, 2-18:1) + phosphatidylglycerol (1-16:0, 2-18:1) => 2 H+ + CMP + cardiolipin (1-16:0, 2-18:1, 3-16:0, 4-18:1)  (mitochondrial membrane)
   Genes: CRD1 [YDL142C]
   Evidence: PMID 22345606
   Note: model.S(1588,1268) curated (PR #222)

103. CL synthase (1-16:0, 2-18:1, 3-16:1, 4-18:1), mitochondrial membrane (r_2577), EC 2.7.8.41
   CDP-diacylglycerol (1-16:0, 2-18:1) + phosphatidylglycerol (1-16:1, 2-18:1) => 2 H+ + CMP + cardiolipin (1-16:0, 2-18:1, 3-16:1, 4-18:1)  (mitochondrial membrane)
   Genes: CRD1 [YDL142C]
   Evidence: PMID 22345606
   Note: model.S(1588,1269) curated (PR #222)

104. CL synthase (1-16:1, 2-18:1, 3-16:0, 4-16:1), mitochondrial membrane (r_2578), EC 2.7.8.41
   CDP-diacylglycerol (1-16:1, 2-18:1) + phosphatidylglycerol (1-16:0, 2-16:1) => 2 H+ + CMP + cardiolipin (1-16:1, 2-18:1, 3-16:0, 4-16:1)  (mitochondrial membrane)
   Genes: CRD1 [YDL142C]
   Evidence: PMID 22345606
   Note: model.S(1588,1270) curated (PR #222)

105. CL synthase (1-16:1, 2-18:1, 3-16:1, 4-16:1), mitochondrial membrane (r_2579), EC 2.7.8.41
   CDP-diacylglycerol (1-16:1, 2-18:1) + phosphatidylglycerol (1-16:1, 2-16:1) => 2 H+ + CMP + cardiolipin (1-16:1, 2-18:1, 3-16:1, 4-16:1)  (mitochondrial membrane)
   Genes: CRD1 [YDL142C]
   Evidence: PMID 22345606
   Note: model.S(1588,1271) curated (PR #222)

106. CL synthase (1-16:1, 2-18:1, 3-18:0, 4-16:1), mitochondrial membrane (r_2580), EC 2.7.8.41
   CDP-diacylglycerol (1-16:1, 2-18:1) + phosphatidylglycerol (1-18:0, 2-16:1) => 2 H+ + CMP + cardiolipin (1-16:1, 2-18:1, 3-18:0, 4-16:1)  (mitochondrial membrane)
   Genes: CRD1 [YDL142C]
   Evidence: PMID 22345606
   Note: model.S(1588,1272) curated (PR #222)

107. CL synthase (1-16:1, 2-18:1, 3-18:1, 4-16:1), mitochondrial membrane (r_2581), EC 2.7.8.41
   CDP-diacylglycerol (1-16:1, 2-18:1) + phosphatidylglycerol (1-18:1, 2-16:1) => 2 H+ + CMP + cardiolipin (1-16:1, 2-18:1, 3-18:1, 4-16:1)  (mitochondrial membrane)
   Genes: CRD1 [YDL142C]
   Evidence: PMID 22345606
   Note: model.S(1588,1273) curated (PR #222)

108. CL synthase (1-16:1, 2-18:1, 3-16:0, 4-18:1), mitochondrial membrane (r_2582), EC 2.7.8.41
   CDP-diacylglycerol (1-16:1, 2-18:1) + phosphatidylglycerol (1-16:0, 2-18:1) => 2 H+ + CMP + cardiolipin (1-16:1, 2-18:1, 3-16:0, 4-18:1)  (mitochondrial membrane)
   Genes: CRD1 [YDL142C]
   Evidence: PMID 22345606
   Note: model.S(1588,1274) curated (PR #222)

109. CL synthase (1-16:1, 2-18:1, 3-16:1, 4-18:1), mitochondrial membrane (r_2583), EC 2.7.8.41
   CDP-diacylglycerol (1-16:1, 2-18:1) + phosphatidylglycerol (1-16:1, 2-18:1) => 2 H+ + CMP + cardiolipin (1-16:1, 2-18:1, 3-16:1, 4-18:1)  (mitochondrial membrane)
   Genes: CRD1 [YDL142C]
   Evidence: PMID 22345606
   Note: model.S(1588,1275) curated (PR #222)

110. lysoPC acyltransferase (1-16:0, 2-16:1), mitochondrial membrane (r_2812)
   1-acylglycerophosphocholine (16:0) + palmitoleoyl-CoA(4-) => phosphatidylcholine (1-16:0, 2-16:1) + coenzyme A  (mitochondrial membrane)

111. lysoPC acyltransferase (1-16:0, 2-18:1), mitochondrial membrane (r_2813)
   1-acylglycerophosphocholine (16:0) + oleoyl-CoA => phosphatidylcholine (1-16:0, 2-18:1) + coenzyme A  (mitochondrial membrane)

112. lysoPC acyltransferase (1-16:1, 2-16:1), mitochondrial membrane (r_2814)
   1-acylglycerophosphocholine (16:1) + palmitoleoyl-CoA(4-) => phosphatidylcholine (1-16:1, 2-16:1) + coenzyme A  (mitochondrial membrane)

113. lysoPC acyltransferase (1-16:1, 2-18:1), mitochondrial membrane (r_2815)
   1-acylglycerophosphocholine (16:1) + oleoyl-CoA => phosphatidylcholine (1-16:1, 2-18:1) + coenzyme A  (mitochondrial membrane)

114. lysoPC acyltransferase (1-18:0, 2-16:1), mitochondrial membrane (r_2816)
   1-acylglycerophosphocholine (18:0) + palmitoleoyl-CoA(4-) => phosphatidylcholine (1-18:0, 2-16:1) + coenzyme A  (mitochondrial membrane)

115. lysoPC acyltransferase (1-18:0, 2-18:1), mitochondrial membrane (r_2817)
   1-acylglycerophosphocholine (18:0) + oleoyl-CoA => phosphatidylcholine (1-18:0, 2-18:1) + coenzyme A  (mitochondrial membrane)

116. lysoPC acyltransferase (1-18:1, 2-16:1), mitochondrial membrane (r_2818)
   1-acylglycerophosphocholine (18:1) + palmitoleoyl-CoA(4-) => phosphatidylcholine (1-18:1, 2-16:1) + coenzyme A  (mitochondrial membrane)

117. lysoPC acyltransferase (1-18:1, 2-18:1), mitochondrial membrane (r_2819)
   1-acylglycerophosphocholine (18:1) + oleoyl-CoA => phosphatidylcholine (1-18:1, 2-18:1) + coenzyme A  (mitochondrial membrane)

118. PG phospholipase C (1-16:0, 2-16:1), mitochondrial membrane (r_3098), EC 3.1.4.-
   H2O + phosphatidylglycerol (1-16:0, 2-16:1) => 2 H+ + glycerol 3-phosphate + diglyceride (1-16:0, 2-16:1)  (mitochondrial membrane)
   Genes: PGC1 [YPL206C]
   Evidence: PMID 22345606
   Note: model.S(1588,1772) curated (PR #222)

119. PG phospholipase C (1-16:1, 2-16:1), mitochondrial membrane (r_3099), EC 3.1.4.-
   H2O + phosphatidylglycerol (1-16:1, 2-16:1) => 2 H+ + glycerol 3-phosphate + diglyceride (1-16:1, 2-16:1)  (mitochondrial membrane)
   Genes: PGC1 [YPL206C]
   Evidence: PMID 22345606
   Note: model.S(1588,1773) curated (PR #222)

120. PG phospholipase C (1-18:0, 2-16:1), mitochondrial membrane (r_3100), EC 3.1.4.-
   H2O + phosphatidylglycerol (1-18:0, 2-16:1) => 2 H+ + glycerol 3-phosphate + diglyceride (1-18:0, 2-16:1)  (mitochondrial membrane)
   Genes: PGC1 [YPL206C]
   Evidence: PMID 22345606
   Note: model.S(1588,1774) curated (PR #222)

121. PG phospholipase C (1-18:1, 2-16:1), mitochondrial membrane (r_3101), EC 3.1.4.-
   H2O + phosphatidylglycerol (1-18:1, 2-16:1) => 2 H+ + glycerol 3-phosphate + diglyceride (1-18:1, 2-16:1)  (mitochondrial membrane)
   Genes: PGC1 [YPL206C]
   Evidence: PMID 22345606
   Note: model.S(1588,1775) curated (PR #222)

122. PG phospholipase C (1-16:0, 2-18:1), mitochondrial membrane (r_3102), EC 3.1.4.-
   H2O + phosphatidylglycerol (1-16:0, 2-18:1) => 2 H+ + glycerol 3-phosphate + diglyceride (1-16:0, 2-18:1)  (mitochondrial membrane)
   Genes: PGC1 [YPL206C]
   Evidence: PMID 22345606
   Note: model.S(1588,1776) curated (PR #222)

123. PG phospholipase C (1-16:1, 2-18:1), mitochondrial membrane (r_3103), EC 3.1.4.-
   H2O + phosphatidylglycerol (1-16:1, 2-18:1) => 2 H+ + glycerol 3-phosphate + diglyceride (1-16:1, 2-18:1)  (mitochondrial membrane)
   Genes: PGC1 [YPL206C]
   Evidence: PMID 22345606
   Note: model.S(1588,1777) curated (PR #222)

Genes: GPD1, GPD2, GDE1, AYR1, CDS1, CHO1, PSD1, CHO2, OPI3, EPT1, CPT1, CRD1, NTE1, PGC1